# Cardiolipin Biosynthesis CL(18:0/18:3(6Z,9Z,12Z)/20:1(13Z)/22:0) (SMP0081456, PW082472)

Organism: Arabidopsis thaliana
Category: Metabolic

## Summary
Cardiolipin (CL) is an important component of the inner mitochondrial membrane, and it is essential for the optimal function of numerous enzymes that are involved in mitochondrial energy metabolism (Wikipedia). Cardiolipin biosynthesis occurs mainly in the mitochondria. All membrane-localized enzymes are coloured dark green in the image. First, dihydroxyacetone phosphate (or glycerone phosphate) from glycolysis is used by the chloroplastic enzyme glycerol-3-phosphate dehydrogenase [NAD(+)] to synthesize sn-glycerol 3-phosphate. Second, the mitochondrial enzyme glycerol-3-phosphate acyltransferase esterifies an acyl-group to the sn-1 position of sn-glycerol 3-phosphate to form 1-acyl-sn-glycerol 3-phosphate (lysophosphatidic acid or LPA). Third, the enzyme 1-acyl-sn-glycerol-3-phosphate acyltransferase converts LPA into phosphatidic acid (PA or 1,2-diacyl-sn-glycerol 3-phosphate) by esterifying an acyl-group to the sn-2 position of the glycerol backbone. PA is then transferred to the inner mitochondrial membrane to continue cardiolipin synthesis. Fourth, magnesium-dependent phosphatidate cytidylyltransferase catalyzes the conversion of PA into CDP-diacylglycerol. Fifth, CDP-diacylglycerol--glycerol-3-phosphate 3-phosphatidyltransferase synthesizes phosphatidylglycerophosphate (PGP). Sixth, phosphatidylglycerophosphatase and protein-tyrosine phosphatase dephosphorylates PGP to form phosphatidylglycerol (PG). Last, cardiolipin synthase catalyzes the synthesis of cardiolipin by transferring a phosphatidyl group from a second CDP-diacylglycerol to PG. It requires a divalent metal cation cofactor.

## Reactions
1. NADH + Dihydroxyacetone phosphate + Hydrogen Ion => NAD + Glycerol 3-phosphate; catalyst: Glycerol-3-phosphate dehydrogenase [NAD(+)], chloroplastic (DHAPRD)
2. Stearoyl-CoA + Glycerol 3-phosphate => Coenzyme A + LPA(18:0/0:0); catalyst: glycerol-3-phosphate acyltransferase 1 (GPAT1)
3. LPA(18:0/0:0) + gamma-Linolenoyl-CoA => Coenzyme A + PA(18:0/18:3(6Z,9Z,12Z)); catalyst: 1-acyl-sn-glycerol-3-phosphate acyltransferase 3 (LPAT3)
4. Transport: PA(18:0/18:3(6Z,9Z,12Z)) [Mitochondrial Outer Membrane] => PA(18:0/18:3(6Z,9Z,12Z)) [Mitochondrial Inner Membrane]
5. PA(18:0/18:3(6Z,9Z,12Z)) + Cytidine triphosphate => CDP-DG(18:0/18:3(6Z,9Z,12Z)) + Pyrophosphate; catalyst: Phosphatidate cytidylyltransferase 1 (CDS1); EC 2.7.7.41
6. CDP-DG(18:0/18:3(6Z,9Z,12Z)) + Glycerol 3-phosphate => Cytidine monophosphate + PGP(18:0/18:3(6Z,9Z,12Z)); catalyst: CDP-diacylglycerol--glycerol-3-phosphate 3-phosphatidyltransferase 1, chloroplastic (PGP1); EC 2.7.8.5
7. Water + PGP(18:0/18:3(6Z,9Z,12Z)) => Phosphate + PG(18:0/18:3(6Z,9Z,12Z)); catalyst: Putative dual specificity protein phosphatase DSP8 (AT2G35680)
8. CDP-DG(20:1(13Z)/22:0) + PG(18:0/18:3(6Z,9Z,12Z)) => Cytidine monophosphate + CL(18:0/18:3(6Z,9Z,12Z)/20:1(13Z)/22:0); catalyst: Cardiolipin synthase (CMP-forming), mitochondrial (CLS)

## Linked pathways
Glycolysis via Dihydroxyacetone phosphate

## Proteins
Cardiolipin synthase (CMP-forming), mitochondrial (CLS, Q93YW7); Phosphatidate cytidylyltransferase 1 (CDS1, O04928); 1-acyl-sn-glycerol-3-phosphate acyltransferase 3 (LPAT3, Q9SYC8); Putative dual specificity protein phosphatase DSP8 (AT2G35680, Q9ZQP1); glycerol-3-phosphate acyltransferase 1 (GPAT1, Q9SHJ5); CDP-diacylglycerol--glycerol-3-phosphate 3-phosphatidyltransferase 1, chloroplastic (PGP1, O80952); Glycerol-3-phosphate dehydrogenase [NAD(+)] 1, chloroplastic (DHAPRD, Q9SCX9)

## Metabolites
CDP-DG(18:0/18:3(6Z,9Z,12Z)); CDP-DG(20:1(13Z)/22:0); CL(18:0/18:3(6Z,9Z,12Z)/20:1(13Z)/22:0); Coenzyme A; Cytidine monophosphate; Cytidine triphosphate; Dihydroxyacetone phosphate; Glycerol 3-phosphate; Hydrogen Ion; LPA(18:0/0:0); NAD; NADH; PA(18:0/18:3(6Z,9Z,12Z)); PG(18:0/18:3(6Z,9Z,12Z)); PGP(18:0/18:3(6Z,9Z,12Z)); Phosphate; Pyrophosphate; Stearoyl-CoA; Water; gamma-Linolenoyl-CoA